Lactobacillus agilis strain UMNLA1 (Tjmoutinho/Lactobacillus): Histidine metabolism
Organism: Ligilactobacillus agilis
13 reactions and 12 genes.
The model file names no subsystems; reactions are grouped by the subsystem or pathway that their identifiers have in BiGG, VMH, KEGG or MetaCyc, so a group may be only a fragment of its pathway.

reaction | equation | compartment | EC | gene rule | PMID
rxn02320_c: 5-Amino-2-oxopentanoate:2-oxoglutarate aminotransferase | 2-Oxoglutarate + L-histidinol-phosphate ⇌ L-Glutamate + imidazole acetol-phosphate | cytosol | 2.6.1.9 | 1601_._14_._peg_._242 | -
rxn01639_c: N-Formimino-L-glutamate formiminohydrolase | L-Glutamate + Formamide → H2O + N-Formimino-L-glutamate | cytosol | 3.5.3.8 | 1601_._14_._peg_._714 | -
rxn01641_c: 5-Formiminotetrahydrofolate:L-glutamate N-formiminotransferase | L-Glutamate + 5-Formiminotetrahydrofolate ⇌ Tetrahydrofolate + N-Formimino-L-glutamate | cytosol | 2.1.2.5 | 1601_._14_._peg_._1035 | -
rxn00789_c: 1-(5-phospho-D-ribosyl)-ATP:diphosphate phospho-alpha-D-ribosyl-transferase | ATP + PRPP → PPi + H+ + Phosphoribosyl-ATP | cytosol | 2.4.2.17 | 1601_._14_._peg_._251 | -
rxn02834_c: Phosphoribosyl-ATP pyrophosphohydrolase | H2O + Phosphoribosyl-ATP → PPi + 2 H+ + Phosphoribosyl-AMP | cytosol | 3.6.1.31 | 1601_._14_._peg_._243 and 1601_._14_._peg_._244 | -
rxn02835_c: 1-(5-phospho-D-ribosyl)-AMP 1,6-hydrolase | H2O + Phosphoribosyl-AMP ⇌ phosphoribosylformiminoaicar-phosphate | cytosol | 3.5.4.19 | 1601_._14_._peg_._243 and 1601_._14_._peg_._244 | -
rxn03175_c: N-(5'-Phospho-D-ribosylformimino)-5-amino-1- (5''-phospho-D-ribosyl)-4-imidazolecarboxamide ketol-isomerase | H+ + phosphoribosylformiminoaicar-phosphate ⇌ phosphoribulosylformimino-AICAR-phosphate | cytosol | 5.3.1.16 | 1601_._14_._peg_._246 | -
rxn03135_c: Imidazole-glycerol-3-phosphate synthase | L-Glutamine + phosphoribulosylformimino-AICAR-phosphate → L-Glutamate + 2 H+ + D-erythro-imidazol-glycerol-phosphate + AICAR | cytosol | 2.4.2.-, 4.1.3.-, 4.3.2.10 | 1601_._14_._peg_._245 | -
rxn02473_c: D-erythro-1-(Imidazol-4-yl)glycerol 3-phosphate hydro-lyase | D-erythro-imidazol-glycerol-phosphate → H2O + imidazole acetol-phosphate | cytosol | 4.2.1.19 | 1601_._14_._peg_._248 | -
rxn02160_c: L-Histidinol-phosphate phosphohydrolase | H2O + L-histidinol-phosphate → Phosphate + L-Histidinol | cytosol | 3.1.3.15 | 1601_._14_._peg_._252 | -
rxn02159_c: L-Histidinol:NAD+ oxidoreductase | NAD + L-Histidinol ⇌ NADH + H+ + L-Histidinal | cytosol | 1.1.1.23 | 1601_._14_._peg_._249 or 1601_._14_._peg_._249 | -
rxn00863_c: L-Histidinal:NAD+ oxidoreductase | H2O + NAD + L-Histidinal → NADH + 2 H+ + L-Histidine | cytosol | 1.1.1.23 | 1601_._14_._peg_._249 or 1601_._14_._peg_._249 | -
rxn00376_c: N-Formyl-L-aspartate amidohydrolase | H2O + N-Formyl-L-aspartate ⇌ L-Aspartate + Formate | cytosol | 3.5.1.15, 3.5.1.8 | 1601_._14_._peg_._687 | -